AGORA2 Moraxella catarrhalis 25240: Heme synthesis
Organism: Moraxella catarrhalis 25240
8 reactions and 7 genes.
Reactions are grouped by the subsystem they have in other AGORA2 strains.

- Fe2+ + Protoporphyrin => 2 H+ + Protoheme in the cytoplasm. Ferrochelatase, Cytosol, encoded by Moraxella_catarrhalis_25240__.RAST.CDS.1755.
- L-Glutamate 1-semialdehyde <=> 5-Amino-4-oxopentanoate in the cytoplasm. glutamate-1-semialdehyde aminotransferase (EC 5.4.3.8), encoded by Moraxella_catarrhalis_25240__.RAST.CDS.1868.
- 2 5-Amino-4-oxopentanoate => 2 H2O + H+ + Porphobilinogen in the cytoplasm. Porphobilinogen Synthase (EC 4.2.1.24), encoded by Moraxella_catarrhalis_25240__.RAST.CDS.1619.
- H2O + 4 Porphobilinogen => Hydroxymethylbilane + 4 Ammonium in the cytoplasm. Hydroxymethylbilane Synthase (EC 2.5.1.61, 4.3.1.8), encoded by Moraxella_catarrhalis_25240__.RAST.CDS.72.
- Hydroxymethylbilane => H2O + Uroporphyrinogen III in the cytoplasm. Uroporphyrinogen-Iii Synthase (EC 4.2.1.75), encoded by Moraxella_catarrhalis_25240__.RAST.CDS.71.
- 4 H+ + Uroporphyrinogen III => 4 CO2 + Coproporphyrinogen III in the cytoplasm. Uroporphyrinogen Decarboxylase (Uroporphyrinogen Iii) (EC 4.1.1.37), encoded by Moraxella_catarrhalis_25240__.RAST.CDS.767.
- Coproporphyrinogen III + 2 H+ + O2 => 2 CO2 + 2 H2O + Protoporphyrinogen IX in the cytoplasm. Coproporphyrinogen Oxidase (O2 Required) (EC 1.3.3.3), encoded by Moraxella_catarrhalis_25240__.RAST.CDS.573.
- UroporphyrinogenI + 4 H+ => 4 CO2 + Coproporphyrinogen I in the cytoplasm. uroporphyrinogen decarboxylase (uroporphyrinogen I) (EC 4.1.1.37), encoded by Moraxella_catarrhalis_25240__.RAST.CDS.767.

Genes: Moraxella_catarrhalis_25240__.RAST.CDS.573, Moraxella_catarrhalis_25240__.RAST.CDS.1755, Moraxella_catarrhalis_25240__.RAST.CDS.1868, Moraxella_catarrhalis_25240__.RAST.CDS.72, Moraxella_catarrhalis_25240__.RAST.CDS.1619, Moraxella_catarrhalis_25240__.RAST.CDS.71, Moraxella_catarrhalis_25240__.RAST.CDS.767